Ubiquinone and other terpenoid-quinone biosynthesis in Staphylococcus aureus subsp aureus ATCC 51811
Subsystem of AGORA2 Staphylococcus aureus subsp aureus ATCC 51811, a genome-scale metabolic model of Staphylococcus aureus subsp aureus ATCC 51811, version 2.01. It holds 24 reactions and 9 genes.

1. Hydroxybenzoate octaprenyltransferase (HBZOPT), EC 2.5.1.39
   4-hydroxybenzoate + all-trans-Octaprenyl diphosphate => 3-Octaprenyl-4-hydroxybenzoate + Diphosphate  (cytosol)

2. Octaprenyl-hydroxybenzoate decarboxylase (OPHBDC), EC 4.1.1.-
   3-Octaprenyl-4-hydroxybenzoate + H+ => 2-Octaprenylphenol + CO2  (cytosol)

3. 2-Octaprenylphenol hydroxylase (anaerobic) (OPHHX3)
   2-Octaprenylphenol + 2 ATP + 3 H2O + NAD+ => 2-Octaprenyl-6-hydroxyphenol + 2 ADP + 3 H+ + NADH + 2 phosphate  (cytosol)

4. 2-octaprenyl-6-hydroxyphenol methylase (OHPHM), EC 2.1.1.222, 2.1.1.64
   2-Octaprenyl-6-hydroxyphenol + S-Adenosyl-L-methionine => 2-Octaprenyl-6-methoxyphenol + S-Adenosyl-L-homocysteine + H+  (cytosol)

5. 2-octaprenyl-6-methoxyphenol hydroxylase (anaerobic) (OMPHHX3), EC 1.14.13.-
   2-Octaprenyl-6-methoxyphenol + 2 ATP + 3 H2O + NAD+ => 2-Octaprenyl-6-methoxy-1,4-benzoquinol + 2 ADP + 3 H+ + NADH + 2 phosphate  (cytosol)

6. 2-Octaprenyl-6-methoxy-benzoquinol methylase (OMBZLM), EC 2.1.1.201
   2-Octaprenyl-6-methoxy-1,4-benzoquinol + S-Adenosyl-L-methionine => 2-Octaprenyl-3-methyl-6-methoxy- 1,4-benzoquinol + S-Adenosyl-L-homocysteine + H+  (cytosol)

7. 2-Octaprenyl-3-methyl-6-methoxy-1,4-benzoquinol hydroxylase (anaerobic) (OMMBLHX3), EC 1.14.13.-
   2-Octaprenyl-3-methyl-6-methoxy- 1,4-benzoquinol + 2 ATP + 3 H2O + NAD+ => 2-Octaprenyl-3-methyl-5-hydroxy-6-methoxy-1,4-benzoquinol + 2 ADP + 3 H+ + NADH + 2 phosphate  (cytosol)

8. 3-Dimethylubiquinonol 3-methyltransferase (DMQMT), EC 2.1.1.64
   2-Octaprenyl-3-methyl-5-hydroxy-6-methoxy-1,4-benzoquinol + S-Adenosyl-L-methionine => S-Adenosyl-L-homocysteine + H+ + Ubiquinol-8  (cytosol)

9. S-adenosylmethione,2-demthylmenaquinone methyltransferase (menaquinone 7) (AMMQT72)
   S-Adenosyl-L-homocysteine + Menaquinol 7 + NADP+ => 2-Demethylmenaquinone 7 + S-Adenosyl-L-methionine + NADPH  (cytosol)

10. 1,4-dihydroxy-2-naphthoate polyprenyltransferase (DHNAOT7), EC 2.5.1.74
   2-Demethylmenaquinone 7 + CO2 + NADH + Diphosphate => 1,4-Dihydroxy-2-naphthoate + all-trans-Heptaprenyl diphosphate + NAD+  (cytosol)

11. 1,4-dihydroxy-2-naphthoate octaprenyltransferase (DHNAOT)
   1,4-Dihydroxy-2-naphthoate + all-trans-Octaprenyl diphosphate => 2-Demethylmenaquinone 8 + CO2 + H+ + Diphosphate  (cytosol)
   Genes: 762962.3.1027.peg

12. S-adenosylmethione:2-demthylmenaquinone methyltransferase (menaquinone 8) (AMMQT8r)
   2-Demethylmenaquinone 8 + S-Adenosyl-L-methionine <=> S-Adenosyl-L-homocysteine + H+ + Menaquinone 8  (cytosol)
   Genes: 762962.3.572.peg

13. 1,4-dihydroxy-2-naphthoate octaprenyltransferase (DHNAOT4), EC 2.5.1.74
   1,4-Dihydroxy-2-naphthoate + H+ + all-trans-Octaprenyl diphosphate => 2-Demethylmenaquinol 8 + CO2 + Diphosphate  (cytosol)

14. S-adenosylmethione:2-demthylmenaquinole methyltransferase (menaquinone 8) (AMMQLT8), EC 2.1.1.163
   2-Demethylmenaquinol 8 + S-Adenosyl-L-methionine => S-Adenosyl-L-homocysteine + H+ + Menaquinol 8  (cytosol)

15. 2 succinyl 6 hydroxy 2 4 cyclohexadiene 1 carboxylate synthase (2S6HCC), EC 4.2.99.20, 2.2.1.9
   2-Oxoglutarate + H+ + Isochorismate <=> 2-Succinyl-6-hydroxy-2,4-cyclohexadiene-1-carboxylate + CO2 + Pyruvate  (cytosol)

16. O-succinylbenzoate-CoA synthase (SUCBZS), EC 4.2.1.-
   2-Succinyl-6-hydroxy-2,4-cyclohexadiene-1-carboxylate => H2O + o-Succinylbenzoate  (cytosol)
   Genes: 762962.3.196.peg

17. o-succinylbenzoate-CoA ligase (SUCBZL), EC 6.2.1.26
   ATP + CoA + o-Succinylbenzoate => AMP + Diphosphate + O-Succinylbenzoyl-CoA  (cytosol)
   Genes: 762962.3.195.peg

18. 1,4-dihydroxy-2-naphthoyl-CoA synthase (DHNAS)
   H+ + O-Succinylbenzoyl-CoA => 1,4-Dihydroxy-2-naphthoyl-CoA + H2O  (cytosol)
   Genes: HMPREF0782_RS08365

19. 1,4-dihydroxy-2-naphthoyl-CoA hydrolase (NCOAH)
   1,4-Dihydroxy-2-naphthoyl-CoA + H2O => CoA + 1,4-Dihydroxy-2-naphthoate + H+  (cytosol)

20. naphthoate synthase (NPHS), EC 4.1.3.36
   O-Succinylbenzoyl-CoA => CoA + 1,4-Dihydroxy-2-naphthoate  (cytosol)
   Genes: 762962.3.1023.peg

21. 4-hydroxybenzoate:pyruvate ligase, reversible (4HPL)
   4-hydroxybenzoate + Pyruvate <=> chorismate  (cytosol)

22. isochorismate synthase (ICHORS), EC 5.4.99.6
   chorismate <=> Isochorismate  (cytosol)
   Genes: 762962.3.1026.peg

23. 2-succinyl-5-enolpyruvyl-6-hydroxy-3-cyclohexene-1-carboxylic-acid synthase (SEPHCHS), EC 2.2.1.9
   2-Oxoglutarate + H+ + Isochorismate => 2-Succinyl-5-enolpyruvyl-6-hydroxy-3-cyclohexene-1-carboxylate + CO2  (cytosol)
   Genes: 762962.3.1025.peg

24. 2-succinyl-6-hydroxy-2,4-cyclohexadiene-1-carboxylate synthase (SHCHCS3), EC 4.2.99.20
   2-Succinyl-5-enolpyruvyl-6-hydroxy-3-cyclohexene-1-carboxylate => 2-Succinyl-6-hydroxy-2,4-cyclohexadiene-1-carboxylate + Pyruvate  (cytosol)
   Genes: 762962.3.1024.peg

Genes: 762962.3.572.peg, 762962.3.1027.peg, HMPREF0782_RS08365, 762962.3.1026.peg, 762962.3.1023.peg, 762962.3.1025.peg, 762962.3.1024.peg, 762962.3.195.peg, 762962.3.196.peg